B_producta (DriesClose/Validation-PaRMMoSaHN): mandelate degradation I
Organism: an organism or community that the file does not name
11 reactions and 2 genes.

- H2O + NAD + p-Hydroxybenzaldehyde <-> 2 H+ + NADH + 4-Hydroxybenzoate in the cytosol. 4-hydroxybenzaldehyde:NAD+ oxidoreductase (EC 1.2.1.64), encoded by OCPOBL_13455. KEGG R01293; MetaNetX MNXR105209.
- H2O + NADP + p-Hydroxybenzaldehyde <-> 2 H+ + NADPH + 4-Hydroxybenzoate in the cytosol. 4-Hydroxybenzaldehyde:NADP+ oxidoreductase (EC 1.2.1.7), encoded by OCPOBL_10960. KEGG R01294; MetaNetX MNXR106904.
- H2O + NAD + Benzaldehyde <-> 2 H+ + NADH + Benzoate in the cytosol. Benzaldehyde:NAD+ oxidoreductase (EC 1.2.1.29), encoded by OCPOBL_13455. KEGG R01419, R01486; MetaNetX MNXR96365.
- H2O + NADP + Benzaldehyde <-> 2 H+ + NADPH + Benzoate in the cytosol. benzaldehyde:NADP+ oxidoreductase (EC 1.2.1.7), encoded by OCPOBL_10960. KEGG R01420; MetaNetX MNXR106982.
- H2O + NADP + p-Tolualdehyde <-> 2 H+ + NADPH + Toluate in the cytosol. p-Methylbenzaldehyde:NADP+ oxidoreductase (EC 1.2.1.7), encoded by OCPOBL_10960 or OCPOBL_13455. KEGG R05289; MetaNetX MNXR109459.
- H2O + NAD + p-Tolualdehyde <-> 2 H+ + NADH + Toluate in the cytosol. Benzaldehyde dehydrogenase (EC 1.2.1.7), encoded by OCPOBL_10960. MetaNetX MNXR95031.
- H2O + NADP + o-Tolualdehyde <-> 2 H+ + NADPH + o-Toluate in the cytosol. rxn03934 (EC 1.2.1.7), encoded by OCPOBL_10960 or OCPOBL_13455. KEGG R05663; MetaNetX MNXR109745.
- H2O + NADP + m-Tolualdehyde <-> 2 H+ + NADPH + m-toluate in the cytosol. rxn03935 (EC 1.2.1.7), encoded by OCPOBL_10960 or OCPOBL_13455. KEGG R05664; MetaNetX MNXR109746.
- H2O + NAD + m-Tolualdehyde <-> 2 H+ + NADH + m-toluate in the cytosol. Benzaldehyde dehydrogenase (EC 1.2.1.7), encoded by OCPOBL_10960. MetaNetX MNXR94915.
- H2O + NADP + 3-Hydroxybenzaldehyde <-> 2 H+ + NADPH + 3-Hydroxybenzoate in the cytosol. 3-hydroxybenzaldehyde:NADP+ oxidoreductase (EC 1.2.1.7), encoded by OCPOBL_10960. KEGG R07666; MetaNetX MNXR111261.
- H2O + NAD + 3-Hydroxybenzaldehyde <-> 2 H+ + NADH + 3-Hydroxybenzoate in the cytosol. 3-hydroxybenzaldehyde:NAD+ oxidoreductase (EC 1.2.1.64), encoded by OCPOBL_13455. KEGG R07667; MetaNetX MNXR111262.

Genes: OCPOBL_13455, OCPOBL_10960